One subsystem of AGORA2 Enterococcus faecalis MMH594, a genome-scale metabolic model of Enterococcus faecalis MMH594, version 2.01: 4 reactions and 8 genes.

1. Retinol Dehydrogenase (All-Trans), EC 1.1.1.1, 1.1.1.105
   NAD+ + All-trans-Retinol <=> H+ + NADH + All-trans-Retinal  (cytosol)
   Genes: WP_002382342.1 or WP_002387385.1 or EFMMH594_RS05230 or EFMMH594_RS11045 or EFMMH594_RS07205
   Rhea 21287; KEGG R02124; MetaNetX MNXR103439

2. Retinol Isomerase (11-Cis), EC 5.2.1.7
   All-trans-Retinol <=> 11-cis-retinol  (cytosol)
   Genes: WP_002357096.1
   MetaNetX MNXR104002

3. Long-Chain-Alcohol O-Fatty-Acyltransferase, EC 2.3.1.75, 2.3.1.76, 2.3.1.135
   Palmitoyl-CoA (n-C16:0CoA) + 11-cis-retinol <=> 11-Cis-Retinyl-Palmitate + CoA  (cytosol)
   Genes: EFMMH594_RS06255 or WP_002355836.1
   KEGG R08381

4. Acyl-CoA:retinol O-acyltransferase
   Acyl coenzyme A + All-trans-Retinol <=> Retinyl Ester + CoA + H+  (cytosol)
   Genes: WP_002355836.1 or EFMMH594_RS06255

Genes: EFMMH594_RS06255, WP_002355836.1, WP_002382342.1, WP_002387385.1, EFMMH594_RS05230, EFMMH594_RS11045, EFMMH594_RS07205, WP_002357096.1

Subsystem: Vitamin A metabolism